CC4414_CarveMe_Model (pramotec/GSMN_chlamy): Glycolysis / Gluconeogenesis
Organism: an organism or community that the file does not name
24 reactions and 56 genes.
The model file names no subsystems; reactions are grouped by the subsystem or pathway that their identifiers have in BiGG, VMH, KEGG or MetaCyc, so a group may be only a fragment of its pathway.

1. Alcohol dehydrogenase (ethanol, NADP), EC 1.1.1.1, 1.1.1.184, 1.1.1.2, 1.1.1.21, 1.1.1.71
   Ethanol + Nicotinamide adenine dinucleotide phosphate ⇌ Acetaldehyde + H+ + Nicotinamide adenine dinucleotide phosphate - reduced  (cytosol)
   Genes: g13563_t1 or g63_t1 or g9573_t1
   KEGG R00746; MetaNetX MNXR95726

2. Enolase, EC 4.2.1.11
   D-Glycerate 2-phosphate ⇌ H2O + Phosphoenolpyruvate  (cytosol)
   Genes: g1987_t1
   Rhea 10164, 10165; KEGG R00658; MetaNetX MNXR97932

3. Pyruvate kinase, EC 2.7.1.40
   ADP + H+ + Phosphoenolpyruvate → ATP + Pyruvate  (cytosol)
   Genes: g11873_t1 or g1829_t1 or g18394_t1 or g2634_t1 or g2900_t1 or g4357_t1 or g7783_t1 or g9273_t1
   Rhea 18157, 18158; KEGG R00200; MetaNetX MNXR103371

4. Pyruvate dehydrogenase, EC 1.2.1.51, 1.2.4.1, 1.8.1.4, 2.3.1.12
   Coenzyme A + Nicotinamide adenine dinucleotide + Pyruvate → Acetyl-CoA + CO2 + Nicotinamide adenine dinucleotide - reduced  (cytosol)
   Genes: g17996_t1 or g2879_t1 or g895_t1 or g9292_t1 or (g17996_t1 and g3971_t1) or (g4105_t1 and g4595_t1)
   Rhea 28042, 28043; KEGG R00209; MetaNetX MNXR102425

5. Pyruvate-ferredoxin oxidoreductase, EC 1.2.7.1, 1.2.7.11
   Coenzyme A + 2 Oxidized ferredoxin + Pyruvate → Acetyl-CoA + CO2 + 2 Reduced ferredoxin + H+  (cytosol)
   Genes: g13324_t1 or g9217_t1
   KEGG R01196; MetaNetX MNXR103066

6. Phosphoenolpyruvate synthase, EC 2.7.9.2
   ATP + H2O + Pyruvate → AMP + 2 H+ + Phosphoenolpyruvate + Phosphate  (cytosol)
   Genes: g10847_t1 or g5608_t1
   Rhea 11364, 11365; KEGG R00199; MetaNetX MNXR103140

7. Fructose-bisphosphate aldolase, EC 4.1.2.13
   D-Fructose 1,6-bisphosphate ⇌ Dihydroxyacetone phosphate + Glyceraldehyde 3-phosphate  (cytosol)
   Genes: g8720_t1
   Rhea 14729, 14730; KEGG R01068; MetaNetX MNXR99459

8. Triose-phosphate isomerase, EC 5.3.1.1
   Dihydroxyacetone phosphate ⇌ Glyceraldehyde 3-phosphate  (cytosol)
   Genes: g1272_t1 or g2458_t1
   Rhea 18585, 18586; KEGG R01015; MetaNetX MNXR104918

9. Glyceraldehyde-3-phosphate dehydrogenase, EC 1.2.1.12, 1.2.1.59
   Glyceraldehyde 3-phosphate + Nicotinamide adenine dinucleotide + Phosphate ⇌ 3-Phospho-D-glyceroyl phosphate + H+ + Nicotinamide adenine dinucleotide - reduced  (cytosol)
   Genes: g1271_t1 or g3379_t1
   Rhea 10300, 10301; KEGG R01061; MetaNetX MNXR100040

10. Glyceraldehyde-3-phosphate dehydrogenase (NAD(P)+) (phosphorylating), EC 1.2.1.13, 1.2.1.59
   3-Phospho-D-glyceroyl phosphate + H+ + Nicotinamide adenine dinucleotide phosphate - reduced → Glyceraldehyde 3-phosphate + Nicotinamide adenine dinucleotide phosphate + Phosphate  (cytosol)
   Genes: g11609_t1
   Rhea 10296, 10297; KEGG R01063; MetaNetX MNXR100041

11. GD3P2
   Glyceraldehyde 3-phosphate + H2O + Nicotinamide adenine dinucleotide phosphate → 3-Phospho-D-glycerate + 2 H+ + Nicotinamide adenine dinucleotide phosphate - reduced  (cytosol)
   Genes: g1894_t1

12. Phosphoglycerate kinase, EC 2.7.2.3
   3-Phospho-D-glycerate + ATP ⇌ 3-Phospho-D-glyceroyl phosphate + ADP  (cytosol)
   Genes: g1272_t1 or g13538_t1 or g16805_t1 or g5710_t1
   Rhea 14801, 14802; KEGG R01512; MetaNetX MNXR102538

13. Phosphoglycerate mutase, EC 5.4.2.1, 5.4.2.11, 5.4.2.12
   D-Glycerate 2-phosphate ⇌ 3-Phospho-D-glycerate  (cytosol)
   Genes: g11243_t1 or g19348_t1 or g2571_t1 or g3273_t1 or g3992_t1 or g5216_t1 or g7982_t1
   Rhea 15901, 15902; KEGG R01518; MetaNetX MNXR102547

14. Fructose-bisphosphatase, EC 3.1.3.11
   D-Fructose 1,6-bisphosphate + H2O → D-Fructose 6-phosphate + Phosphate  (cytosol)
   Genes: g277_t1 or g6247_t1 or g7093_t1 or g896_t1
   Rhea 11064, 11065; MetaNetX MNXR99465

15. Glucose 6 phosphate isomerase, EC 5.3.1.9
   Beta D glucose 6 phosphate ⇌ D-Fructose 6-phosphate  (cytosol)
   Genes: g5830_t1
   KEGG R03321; MetaNetX MNXR99910

16. Glucose-6-phosphate isomerase, EC 5.3.1.9
   D-Glucose 6-phosphate ⇌ D-Fructose 6-phosphate  (cytosol)
   Genes: g5830_t1
   MetaNetX MNXR102535

17. Glucose-1-phosphatase, EC 3.1.3.10
   D-Glucose 1-phosphate + H2O → D-Glucose + Phosphate  (cytosol)
   Genes: g2139_t1 or g6247_t1
   Rhea 19933, 19934; KEGG R00304; MetaNetX MNXR99844

18. Aldose 1-epimerase (glucose)
   D-Glucose (glc__bD_c) ⇌ D-Glucose (glc__D_c)  (cytosol)
   Genes: g396_t1
   MetaNetX MNXR138465

19. GalMr_2
   Alpha D-glucose ⇌ D-Glucose  (cytosol)
   Genes: g4974_t1

20. Hexokinase (D-glucose:ATP), EC 2.7.1.1, 2.7.1.2
   ATP + D-Glucose → ADP + D-Glucose 6-phosphate + H+  (cytosol)
   Genes: g11776_t1 or g3398_t1 or g9404_t1
   Rhea 17825, 17826; KEGG R00299; MetaNetX MNXR100612

21. Glucose-6-phosphate phosphatase, EC 3.1.3.58, 3.1.3.9
   D-Glucose 6-phosphate + H2O → D-Glucose + Phosphate  (cytosol)
   Genes: g2139_t1 or g2665_t1 or g2732_t1 or g9588_t1
   Rhea 16689, 16690; KEGG R00303; MetaNetX MNXR99912

22. Glucose-1-phosphate adenylyltransferase, EC 2.7.7.27
   ATP + D-Glucose 1-phosphate + H+ → ADPglucose + Diphosphate  (cytosol)
   Genes: g3981_t1
   Rhea 12120, 12121; KEGG R00948; MetaNetX MNXR100243

23. Glucokinase
   ATP + D-Glucose → ADP + Beta D glucose 6 phosphate + H+  (cytosol)
   Genes: g3398_t1
   MetaNetX MNXR138482

24. Phosphoglucomutase, EC 5.4.2.2, 5.4.2.5
   D-Glucose 1-phosphate ⇌ Alpha-D-glucose 6 phosphate  (cytosol)
   Genes: g11246_t1
   Rhea 23536, 23537; KEGG R00959; MetaNetX MNXR102528